Glucosinolate biosynthesis in Saccharomonospora viridis (strain ATCC 15386 / DSM 43017 / JCM 3036 / NBRC 12207 / P101)
Subsystem of Path2Models BMID000000140287, a genome-scale metabolic model of Saccharomonospora viridis (strain ATCC 15386 / DSM 43017 / JCM 3036 / NBRC 12207 / P101). It holds 3 reactions and 5 genes.
The model assigns no subsystems; reactions are grouped by the KEGG pathway of their KEGG reaction, so a group may be only a fragment of its pathway. Arrows are two-way because the pipeline did not curate directions.

- 3-methyl-2-oxobutanoate + L-glutamate ⇌ L-valine zwitterion + 2-oxoglutarate in the intracellular. L-Valine:2-oxoglutarate aminotransferase (EC 2.6.1.42, 2.6.1.6), encoded by Svir_10560 or Svir_28230 or MetaCyc_GHAV_1510_MONOMER or MetaCyc_GHAV_3758_MONOMER or MetaCyc_GHAV_1055_MONOMER.
- 2-oxoglutarate + L-isoleucine zwitterion ⇌ (S)-3-methyl-2-oxovalerate + L-glutamate in the intracellular. L-Isoleucine:2-oxoglutarate aminotransferase (EC 2.6.1.42, 2.6.1.67), encoded by Svir_10560 or MetaCyc_GHAV_1510_MONOMER or MetaCyc_GHAV_3758_MONOMER or MetaCyc_GHAV_1055_MONOMER.
- 4-methyl-2-oxopentanoate + L-glutamate ⇌ L-leucine zwitterion + 2-oxoglutarate in the intracellular. L-Leucine:2-oxoglutarate aminotransferase (EC 2.6.1.42, 2.6.1.6, 2.6.1.67), encoded by Svir_10560 or MetaCyc_GHAV_1510_MONOMER or MetaCyc_GHAV_3758_MONOMER or MetaCyc_GHAV_1055_MONOMER.